One subsystem of Lactobacillus johnsonii strain 117d (Tjmoutinho/Lactobacillus), a genome-scale metabolic model of Lactobacillus johnsonii: 42 reactions and 25 genes.
The model file names no subsystems; reactions are grouped by the subsystem or pathway that their identifiers have in BiGG, VMH, KEGG or MetaCyc, so a group may be only a fragment of its pathway.

- H2O + ATP → ADP + Phosphate + H+ in the cytosol. ATP phosphohydrolase (protein-secreting) (EC 3.6.1.15, 3.6.1.3, 3.6.1.5), encoded by 33959_._334_._peg_._1410.
- H2O + Guanosine 3',5'-bis(diphosphate) → PPi + GDP in the cytosol. guanosine-3',5'-bis(diphosphate) 3'-diphosphohydrolase (EC 3.1.7.2), encoded by 33959_._334_._peg_._824.
- ATP + AMP + H+ ⇌ 2 ADP in the cytosol. ATP:AMP phosphotransferase (EC 2.7.4.3), encoded by 33959_._334_._peg_._636.
- GTP + trdrd → H2O + dGTP + trdox in the cytosol. 2'-Deoxyguanosine 5'-triphosphate:oxydized-thioredoxin 2'-oxidoreductase (EC 1.17.4.2), encoded by 33959_._334_._peg_._261.
- ATP + Deoxyguanosine ⇌ ADP + H+ + dGMP in the cytosol. ATP:deoxyguanosine 5'-phosphotransferase (EC 2.7.1.113), encoded by ((33959_._334_._peg_._1537 or 33959_._334_._peg_._1538) and (33959_._334_._peg_._1537 or 33959_._334_._peg_._1538)) or (33959_._334_._peg_._1537 or 33959_._334_._peg_._1538).
- ATP + H+ + dGMP ⇌ ADP + dGDP in the cytosol. ATP:(d)GMP phosphotransferase (EC 2.7.4.12, 2.7.4.8), encoded by 33959_._334_._peg_._1707 or 33959_._334_._peg_._1707.
- H2O + Adenosine ⇌ D-Ribose + Adenine in the cytosol. Adenosine ribohydrolase (EC 3.2.2.1, 3.2.2.7, 3.2.2.8), encoded by 33959_._334_._peg_._1183.
- H2O + Xanthosine ⇌ D-Ribose + XAN in the cytosol. Xanthosine ribohydrolase (EC 3.2.2.1, 3.2.2.8), encoded by 33959_._334_._peg_._1183.
- H2O + Inosine ⇌ D-Ribose + HYXN in the cytosol. Inosine ribohydrolase (EC 3.2.2.1, 3.2.2.2, 3.2.2.8), encoded by 33959_._334_._peg_._1183.
- H2O + Guanosine ⇌ D-Ribose + Guanine in the cytosol. Guanosine ribohydrolase (EC 3.2.2.1, 3.2.2.8), encoded by 33959_._334_._peg_._1183.
- Phosphate + Guanosine ⇌ Guanine + Ribose 1-phosphate in the cytosol. guanosine:phosphate alpha-D-ribosyltransferase (EC 2.4.2.1, 2.4.2.15), encoded by 33959_._334_._peg_._282.
- PRPP + Guanine → PPi + H+ + GMP in the cytosol. GMP:diphosphate 5-phospho-alpha-D-ribosyltransferase (EC 2.4.2.22, 2.4.2.7, 2.4.2.8), encoded by 33959_._334_._peg_._1071 or 33959_._334_._peg_._40.
- NADP + NH3 + IMP ⇌ NADPH + 2 H+ + GMP in the cytosol. inosine-5'-phosphate:NADP+ oxidoreductase (aminating) (EC 1.6.6.8, 1.7.1.7), encoded by 33959_._334_._peg_._1620.
- ATP + H+ + GMP ⇌ ADP + GDP in the cytosol. ATP:GMP phosphotransferase (EC 2.7.4.8), encoded by 33959_._334_._peg_._1707 or 33959_._334_._peg_._1707.
- Phosphate + Deoxyguanosine ⇌ Guanine + deoxyribose-1-phosphate in the cytosol. Deoxyguanosine:orthophosphate ribosyltransferase (EC 2.4.2.1, 2.4.2.4), encoded by 33959_._334_._peg_._282.
- H2O + H+ + Guanine → NH3 + XAN in the cytosol. Guanine aminohydrolase (EC 3.5.4.3), encoded by 33959_._334_._peg_._535.
- PRPP + XAN → PPi + H+ + XMP in the cytosol. XMP:pyrophosphate phosphoribosyltransferase (EC 2.4.2.22, 2.4.2.8), encoded by (33959_._334_._peg_._1071 or 33959_._334_._peg_._40) or 33959_._334_._peg_._725.
- H2O + NAD + IMP ⇌ NADH + H+ + XMP in the cytosol. IMP:NAD+ oxidoreductase (EC 1.1.1.205), encoded by 33959_._334_._peg_._160.
- Phosphate + Xanthosine ⇌ XAN + Ribose 1-phosphate in the cytosol. Xanthosine:orthophosphate ribosyltransferase (EC 2.4.2.-, 2.4.2.1), encoded by 33959_._334_._peg_._282.
- Phosphate + Inosine ⇌ HYXN + Ribose 1-phosphate in the cytosol. inosine:phosphate alpha-D-ribosyltransferase (EC 2.4.2.1, 2.4.2.15), encoded by 33959_._334_._peg_._282.
- PRPP + HYXN → PPi + H+ + IMP in the cytosol. IMP:diphosphate phospho-D-ribosyltransferase (EC 2.4.2.8), encoded by 33959_._334_._peg_._1071 or 33959_._334_._peg_._40.
- GTP + L-Aspartate + IMP → Phosphate + GDP + 2 H+ + Adenylosuccinate in the cytosol. IMP:L-aspartate ligase (GDP-forming) (EC 6.3.4.4), encoded by 33959_._334_._peg_._1619.
- Adenylosuccinate ⇌ AMP + Fumarate in the cytosol. N6-(1,2-dicarboxyethyl)AMP AMP-lyase (fumarate-forming) (EC 4.3.2.2), encoded by 33959_._334_._peg_._1618 or 33959_._334_._peg_._1618.
- SAICAR ⇌ H+ + Fumarate + AICAR in the cytosol. 1-(5'-Phosphoribosyl)-5-amino-4-(N-succinocarboxamide)-imidazole AMP-lyase (EC 4.3.2.2), encoded by 33959_._334_._peg_._1618 or 33959_._334_._peg_._1618.
- Phosphate + Deoxyinosine ⇌ HYXN + deoxyribose-1-phosphate in the cytosol. Deoxyinosine:orthophosphate ribosyltransferase (EC 2.4.2.1, 2.4.2.4), encoded by 33959_._334_._peg_._282.
- Phosphate + Deoxyadenosine ⇌ Adenine + deoxyribose-1-phosphate in the cytosol. Deoxyadenosine:orthophosphate ribosyltransferase (EC 2.4.2.1), encoded by 33959_._334_._peg_._282.
- PRPP + Adenine → PPi + AMP + H+ in the cytosol. AMP:diphosphate phospho-D-ribosyltransferase (EC 2.4.2.7, 2.4.2.8), encoded by 33959_._334_._peg_._1254.
- Phosphate + Adenosine ⇌ Adenine + Ribose 1-phosphate in the cytosol. Adenosine:phosphate alpha-D-ribosyltransferase (EC 2.4.2.1), encoded by 33959_._334_._peg_._282.
- H2O + ADPribose → AMP + 2 H+ + ribose-5-phosphate in the cytosol. ADPribose ribophosphohydrolase (EC 3.6.1.-, 3.6.1.13, 3.6.1.21), encoded by 33959_._334_._peg_._922.
- ATP + Deoxyadenosine ⇌ ADP + H+ + dAMP in the cytosol. ATP:deoxyadenosine 5'-phosphotransferase (EC 2.7.1.76), encoded by (33959_._334_._peg_._1537 or 33959_._334_._peg_._1538) and (33959_._334_._peg_._1537 or 33959_._334_._peg_._1538).
- ATP + H+ + dAMP ⇌ ADP + dADP in the cytosol. ATP:dAMP phosphotransferase (EC 2.7.4.11, 2.7.4.3), encoded by 33959_._334_._peg_._636.
- ADP + trdrd → H2O + dADP + trdox in the cytosol. 2'-Deoxyadenosine 5'-diphosphate:oxidized-thioredoxin 2'-oxidoreductase (EC 1.17.4.1), encoded by 33959_._334_._peg_._1391.
- ATP + GTP ⇌ AMP + 2 H+ + Guanosine 5'-triphosphate,3'-diphosphate in the cytosol. ATP:GTP 3'-diphosphotransferase (EC 2.7.6.5), encoded by 33959_._334_._peg_._824 or (33959_._334_._peg_._1763 or 33959_._334_._peg_._483).
- H2O + 2',3'-Cyclic AMP → H+ + 3'-AMP in the cytosol. 2',3'-Cyclic AMP 3'-nucleotidohydrolase (EC 3.1.4.16), encoded by 33959_._334_._peg_._1175.
- H2O + 2',3'-Cyclic GMP → H+ + Gp in the cytosol. 2',3'-Cyclic GMP 3'-nucleotidohydrolase (EC 3.1.4.16), encoded by 33959_._334_._peg_._1175.
- ATP + Adenosine ⇌ ADP + AMP + H+ in the cytosol. ATP:adenosine 5'-phosphotransferase (EC 2.7.1.20, 2.7.1.74), encoded by 33959_._334_._peg_._546.
- GDP + trdrd → H2O + dGDP + trdox in the cytosol. 2'-Deoxyguanosine 5'-diphosphate:oxidized-thioredoxin 2'-oxidoreductase (EC 1.17.4.1), encoded by 33959_._334_._peg_._1391.
- H2O + 5-Hydroxyisourate → H+ + 5-Hydroxy-2-oxo-4-ureido-2,5-dihydro-1H-imidazole-5-carboxylate in the cytosol. 5-Hydroxyisourate amidohydrolase (EC 3.5.2.17), encoded by 33959_._334_._peg_._775.
- 5-Hydroxy-2-oxo-4-ureido-2,5-dihydro-1H-imidazole-5-carboxylate → CO2 + (R)-Allantoin in the cytosol. rxn04457, no gene assigned.
- H2O + H+ + Deoxyadenosine → NH3 + Deoxyinosine in the cytosol. Deoxyadenosine aminohydrolase (EC 3.5.4.4), encoded by 33959_._334_._peg_._535.
- H2O + H+ + Adenosine → NH3 + Inosine in the cytosol. Adenosine aminohydrolase (EC 3.5.4.4), encoded by 33959_._334_._peg_._535.
- ATP + trdrd → H2O + dATP + trdox in the cytosol. 2'-Deoxyadenosine 5'-triphosphate:oxydized-thioredoxin 2'-oxidoreductase (EC 1.17.4.2), encoded by 33959_._334_._peg_._261.

Genes: 33959_._334_._peg_._1071, 33959_._334_._peg_._40, 33959_._334_._peg_._1410, 33959_._334_._peg_._282, 33959_._334_._peg_._1618, 33959_._334_._peg_._824, 33959_._334_._peg_._1620, 33959_._334_._peg_._636, 33959_._334_._peg_._261, 33959_._334_._peg_._1537, 33959_._334_._peg_._1538, 33959_._334_._peg_._1183, 33959_._334_._peg_._1254, 33959_._334_._peg_._1619, 33959_._334_._peg_._1707, 33959_._334_._peg_._725, 33959_._334_._peg_._922, 33959_._334_._peg_._1391, 33959_._334_._peg_._1763, 33959_._334_._peg_._483, 33959_._334_._peg_._1175, 33959_._334_._peg_._160, 33959_._334_._peg_._546, 33959_._334_._peg_._775, 33959_._334_._peg_._535

Subsystem: Purine metabolism